EMBL GEMs Bifidobacterium scardovii JCM 12489 DSM 13734: Murein Biosynthesis
Organism: Bifidobacterium scardovii JCM 12489 DSM 13734
3 reactions and 3 genes.
The model file names no subsystems; reactions are grouped by the subsystem or pathway that their identifiers have in BiGG, VMH, KEGG or MetaCyc, so a group may be only a fragment of its pathway.

- H2O + Two linked disacharide pentapeptide and tetrapeptide murein units (uncrosslinked, middle of chain) -> D-Alanine + Two linked disacharide tetrapeptide murein units (uncrosslinked, middle of chain) in the periplasm. Murein D,D-carboxypeptidase (murein5p4p) (periplasm) (EC 3.4.16.4), no gene assigned.
- 2 Undecaprenyl-diphospho-N-acetylmuramoyl-(N-acetylglucosamine)-L-ala-D-glu-meso-2,6-diaminopimeloyl-D-ala-D-ala [cytosol] -> 2 H+ [cytosol] + 2 Undecaprenyl diphosphate [cytosol] + Two linked disacharide pentapeptide murein units (uncrosslinked, middle of chain) [periplasm]. Murein polymerizing transglycosylase, encoded by BBSC_RS10240 [WP_033517338_1] or BBSC_RS00345 [WP_033517658_1] or WP_081892840.1.
- Two linked disacharide pentapeptide murein units (uncrosslinked, middle of chain) -> D-Alanine + Two disacharide linked murein units, pentapeptide crosslinked tetrapeptide (A2pm->D-ala) (middle of chain) in the periplasm. Murein crosslinking transpeptidase 1A:(A2pm->D-ala) (periplasm), no gene assigned.

Genes: BBSC_RS10240, BBSC_RS00345, WP_081892840.1